108.0 (lanl/friendlyNets): Glycerolipid metabolism
Organism: Spirosoma linguale
3 reactions and 8 genes.
The model file names no subsystems; reactions are grouped by the subsystem or pathway that their identifiers have in BiGG, VMH, KEGG or MetaCyc, so a group may be only a fragment of its pathway.

- ATP + Glycerol → ADP + H+ + Glycerol-3-phosphate in the cytosol. ATP:glycerol 3-phosphotransferase (EC 2.7.1.30), encoded by ADB41897.1.
- NAD + Glycerol ⇌ NADH + H+ + D-Glyceraldehyde in the cytosol. Glycerol:NAD+ oxidoreductase (EC 1.1.1.-, 1.1.1.1, 1.1.1.21), encoded by ADB39547.1 or ADB36424.1 or ADB41526.1 or ADB38818.1 or ADB39774.1.
- H2O + NAD + D-Glyceraldehyde → NADH + 2 H+ + Glycerate in the cytosol. D-Glyceraldehyde:NAD+ oxidoreductase (EC 1.2.1.3), encoded by ADB38354.1 or ADB37787.1.